# Cardiolipin Biosynthesis CL(a-15:0/a-17:0/i-21:0/25:0) (PW432563)

Organism: Mus musculus
Category: Metabolic
Propagated by homology from PW372681

## Description
Cardiolipin (CL) is an important component of the inner mitochondrial membrane where it constitutes about 20% of the total lipid composition. It is essential for the optimal function of numerous enzymes that are involved in mitochondrial energy metabolism (Wikipedia). Cardiolipin biosynthesis occurs mainly in the mitochondria, but there also exists an alternative synthesis route for CDP-diacylglycerol that takes place in the endoplasmic reticulum. This second route may supplement this pathway. All membrane-localized enzymes are coloured dark green in the image. First, dihydroxyacetone phosphate (or glycerone phosphate) from glycolysis is used by the cytosolic enzyme glycerol-3-phosphate dehydrogenase [NAD(+)] to synthesize sn-glycerol 3-phosphate. Second, the mitochondrial outer membrane enzyme glycerol-3-phosphate acyltransferase esterifies an acyl-group to the sn-1 position of sn-glycerol 3-phosphate to form 1-acyl-sn-glycerol 3-phosphate (lysophosphatidic acid or LPA). Third, the enzyme 1-acyl-sn-glycerol-3-phosphate acyltransferase converts LPA into phosphatidic acid (PA or 1,2-diacyl-sn-glycerol 3-phosphate) by esterifying an acyl-group to the sn-2 position of the glycerol backbone. PA is then transferred to the inner mitochondrial membrane to continue cardiolipin synthesis. Fourth, magnesium-dependent phosphatidate cytidylyltransferase catalyzes the conversion of PA into CDP-diacylglycerol. Fifth, CDP-diacylglycerol--glycerol-3-phosphate 3-phosphatidyltransferase synthesizes phosphatidylglycerophosphate (PGP). Sixth, phosphatidylglycerophosphatase and protein-tyrosine phosphatase dephosphorylates PGP to form phosphatidylglycerol (PG). Last, cardiolipin synthase catalyzes the synthesis of cardiolipin by transferring a phosphatidyl group from a second CDP-diacylglycerol to PG. It requires a divalent metal cation cofactor.

## Reactions among these elements
1. Dihydroxyacetone phosphate + NADH => Glycerol 3-phosphate + NAD; catalysed by Glycerol-3-phosphate dehydrogenase [NAD(+)], cytoplasmic (Gpd1)

## Proteins
Glycerol-3-phosphate dehydrogenase [NAD(+)], cytoplasmic (Gpd1, P13707); Glycerol-3-phosphate dehydrogenase [NAD(+)], cytoplasmic (Gpd1, Q5DTS5); 1-Acyl-sn-glycerol-3-phosphate acyltransferase epsilon (Agpat5, Q9D1E8); 1-acyl-sn-glycerol-3-phosphate acyltransferase epsilon (Agpat5, Q8CGN6); Phosphatidate cytidylyltransferase 2 (Cds2, Q99L43); Phosphatidate cytidylyltransferase 2 (Cds2, Q6NSU1); CDP-diacylglycerol--glycerol-3-phosphate 3-phosphatidyltransferase, mitochondrial (Pgs1, Q8BHF7); CDP-diacylglycerol--glycerol-3-phosphate 3-phosphatidyltransferase, mitochondrial (Pgs1, Q8R4R7); Phosphatidylglycerophosphatase and protein-tyrosine phosphatase 1 (Ptpmt1, Q66GT5); Phosphatidylglycerophosphatase and protein-tyrosine phosphatase 1 (Ptpmt1, Q9D622); Glycerol-3-phosphate acyltransferase; Cardiolipin synthase

## Genes in the diagram
Gpam, Crls1

## Metabolites
Anteisoheptadecanoyl-CoA; Anteisopentadecanoyl-CoA; CDP-DG(a-15:0/a-17:0); Coenzyme A; Cytidine monophosphate; Cytidine triphosphate; Dihydroxyacetone phosphate; Glycerol 3-phosphate; Hydrogen Ion; NAD; NADH; PG(16:0/16:0); Phosphate; Pyrophosphate; Water